One subsystem of lane122s000539_shovill (franciscozorrilla/soil_auxo), a genome-scale metabolic model of an organism or community that the file does not name: 140 reactions and 164 genes.
The model file names no subsystems; reactions are grouped by the subsystem or pathway that their identifiers have in BiGG, VMH, KEGG or MetaCyc, so a group may be only a fragment of its pathway.

1. 2  hydroxymethyl phenol transport inout via proton symport
   2 Hydroxymethyl phenol [extracellular space] + H+ [extracellular space] <=> 2 Hydroxymethyl phenol [cytosol] + H+ [cytosol]

2. 3  AMP transport inout via proton symport
   3 AMP [extracellular space] + H+ [extracellular space] => 3 AMP [cytosol] + H+ [cytosol]

3. 3  CMP transport in via proton symport
   3 CMP [extracellular space] + H+ [extracellular space] => 3 CMP [cytosol] + H+ [cytosol]

4. 3  UMP transport in via proton symport
   3 UMP [extracellular space] + H+ [extracellular space] => 3 UMP [cytosol] + H+ [cytosol]

5. Trans-4-Hydroxy-L-proline transport (transport mechanism unknown - evidence from biolog data)
   Trans 4 Hydroxy L proline [extracellular space] <=> Trans 4 Hydroxy L proline [cytosol]

6. 5-Dehydro-D-gluconate transport (transport mechanism unknown - evidence from biolog data)
   5-Dehydro-D-gluconate [extracellular space] <=> 5-Dehydro-D-gluconate [cytosol]

7. L arabinitol transport via passive diffusion
   L Arabinitol [extracellular space] <=> L Arabinitol [cytosol]

8. N-Acetyl-D-glucosamine transport via PEP:Pyr PTS
   N-Acetyl-D-glucosamine [extracellular space] + Phosphoenolpyruvate [cytosol] => N-Acetyl-D-glucosamine 6-phosphate [cytosol] + Pyruvate [cytosol]
   Genes: contig00003_64 and contig00003_65

9. Galactose transport via PTS
   D-Galactose [extracellular space] + Phosphoenolpyruvate [cytosol] <=> D-Galactose 6-phosphate [cytosol] + Pyruvate [cytosol]

10. Adenosine transport in via proton symport
   Adenosine [extracellular space] + H+ [extracellular space] => Adenosine [cytosol] + H+ [cytosol]
   Genes: contig00027_8

11. L-alanine transport via ABC system
   L-Alanine [extracellular space] + ATP [cytosol] + H2O [cytosol] => ADP [cytosol] + L-Alanine [cytosol] + H+ [cytosol] + Phosphate [cytosol]
   Genes: contig00001_462 and contig00001_463 and contig00001_464 and contig00001_465 and contig00001_471

12. Arbutin transport via PEPPyr PTS
   Arbutin [extracellular space] + Phosphoenolpyruvate [cytosol] => Arbutin 6-phosphate [cytosol] + Pyruvate [cytosol]
   Genes: contig00003_64 and contig00003_65

13. L-arabinose transport via ABC system, EC 3.6.3.17
   L-Arabinose [extracellular space] + ATP [cytosol] + H2O [cytosol] => ADP [cytosol] + L-Arabinose [cytosol] + H+ [cytosol] + Phosphate [cytosol]
   Genes: contig00022_46 and contig00049_12

14. L-arabinose transport via proton symport
   L-Arabinose [extracellular space] + H+ [extracellular space] => L-Arabinose [cytosol] + H+ [cytosol]
   Genes: contig00004_193

15. Beta Alanine transport in via proton symport
   Beta-Alanine [extracellular space] + H+ [extracellular space] => Beta-Alanine [cytosol] + H+ [cytosol]
   Genes: contig00004_153

16. Butanesulfonate transport via ABC system
   ATP [cytosol] + Butanesulfonate [extracellular space] + H2O [cytosol] => ADP [cytosol] + Butanesulfonate [cytosol] + H+ [cytosol] + Phosphate [cytosol]
   Genes: contig00045_20 and contig00045_21 and contig00045_22

17. Cadmium transport out via ABC system, EC 3.6.3.3, 3.6.3.46
   ATP [cytosol] + Cadmium [cytosol] + H2O [cytosol] => ADP [cytosol] + Cadmium [extracellular space] + H+ [cytosol] + Phosphate [cytosol]
   Genes: contig00009_111

18. Cadminum transport out via antiport
   Cadmium [cytosol] + H+ [extracellular space] + Potassium [extracellular space] => Cadmium [extracellular space] + H+ [cytosol] + Potassium [cytosol]
   Genes: contig00007_74

19. Potassium transport via uniport (facilitated diffusion)
   Potassium [extracellular space] <=> Potassium [cytosol]
   Genes: contig00002_391

20. Choline transport via ABC system
   ATP [cytosol] + Choline [extracellular space] + H2O [cytosol] => ADP [cytosol] + Choline [cytosol] + H+ [cytosol] + Phosphate [cytosol]
   Genes: contig00005_56 and contig00005_57 and contig00005_58 and contig00005_59

21. Choline sulfate transport in via ABC system
   ATP [cytosol] + Choline sulfate [extracellular space] + H2O [cytosol] => ADP [cytosol] + Choline sulfate [cytosol] + H+ [cytosol] + Phosphate [cytosol]
   Genes: contig00005_56 and contig00005_57 and contig00005_58 and contig00005_59

22. Cobalt transport via ABC system
   ATP [cytosol] + Co2+ [extracellular space] + H2O [cytosol] => ADP [cytosol] + Co2+ [cytosol] + H+ [cytosol] + Phosphate [cytosol]
   Genes: contig00006_204 or (contig00006_202 and contig00006_203 and contig00006_204)

23. Cytosine transport in via proton symport
   Cytosine [extracellular space] + H+ [extracellular space] => Cytosine [cytosol] + H+ [cytosol]
   Genes: contig00027_8

24. Cytidine transport in via proton symport
   Cytidine [extracellular space] + H+ [extracellular space] => Cytidine [cytosol] + H+ [cytosol]
   Genes: contig00001_153 or contig00034_28

25. Major Facilitator(MFS) TCDB:2.A.1.14.6
   Chloride [extracellular space] <=> Chloride [cytosol]

26. Copper export via ATPase, EC 3.6.3.4
   ATP [cytosol] + Copper [cytosol] + H2O [cytosol] => ADP [cytosol] + Copper [extracellular space] + H+ [cytosol] + Phosphate [cytosol]
   Genes: contig00004_142 or contig00025_26

27. D-alanine transport via proton symport
   D-Alanine [extracellular space] + H+ [extracellular space] => D-Alanine [cytosol] + H+ [cytosol]
   Genes: contig00006_206 or contig00009_128 or contig00023_40 or contig00038_2 or contig00047_19

28. Dodecanoate transport via proton symport
   Dodecanoate (n-C12:0) [periplasm] + H+ [periplasm] => Dodecanoate (n-C12:0) [cytosol] + H+ [cytosol]

29. Dextrin transport in via proton symport
   Dextrin [extracellular space] + H+ [extracellular space] => Dextrin [cytosol] + H+ [cytosol]

30. Dipeptide transport via ABC system  ala asp
   Ala L asp L [extracellular space] + ATP [cytosol] + H2O [cytosol] => ADP [cytosol] + Ala L asp L [cytosol] + H+ [cytosol] + Phosphate [cytosol]
   Genes: contig00005_158 and contig00005_159 and contig00005_160 and contig00005_161

31. Dipeptide transport via ABC system  gly glu
   ATP [cytosol] + Gly glu L [extracellular space] + H2O [cytosol] => ADP [cytosol] + Gly glu L [cytosol] + H+ [cytosol] + Phosphate [cytosol]
   Genes: contig00005_158 and contig00005_159 and contig00005_160 and contig00005_161

32. Dipeptide transport via ABC system  met ala
   ATP [cytosol] + H2O [cytosol] + Met L ala L C8H16N2O3S [extracellular space] => ADP [cytosol] + H+ [cytosol] + Met L ala L C8H16N2O3S [cytosol] + Phosphate [cytosol]
   Genes: contig00005_158 and contig00005_159 and contig00005_160 and contig00005_161

33. Dipeptide transport via ABC system  gly asp
   ATP [cytosol] + Gly asp L [extracellular space] + H2O [cytosol] => ADP [cytosol] + Gly asp L [cytosol] + H+ [cytosol] + Phosphate [cytosol]
   Genes: contig00005_158 and contig00005_159 and contig00005_160 and contig00005_161

34. Dipeptide transport via ABC system  gly pro L
   ATP [cytosol] + Gly pro L C7H12N2O3 [extracellular space] + H2O [cytosol] => ADP [cytosol] + Gly pro L C7H12N2O3 [cytosol] + H+ [cytosol] + Phosphate [cytosol]
   Genes: contig00005_158 and contig00005_159 and contig00005_160 and contig00005_161

35. Dipeptide transport via ABC system  cgly
   ATP [cytosol] + Cys Gly [extracellular space] + H2O [cytosol] => ADP [cytosol] + Cys Gly [cytosol] + H+ [cytosol] + Phosphate [cytosol]
   Genes: contig00005_158 and contig00005_159 and contig00005_160 and contig00005_161

36. Dipeptide transport via ABC system  ala glu
   Ala L glu L [extracellular space] + ATP [cytosol] + H2O [cytosol] => ADP [cytosol] + Ala L glu L [cytosol] + H+ [cytosol] + Phosphate [cytosol]
   Genes: contig00005_158 and contig00005_159 and contig00005_160 and contig00005_161

37. Dipeptide transport via ABC system  gly asn
   ATP [cytosol] + Gly asn L [extracellular space] + H2O [cytosol] => ADP [cytosol] + Gly asn L [cytosol] + H+ [cytosol] + Phosphate [cytosol]
   Genes: contig00005_158 and contig00005_159 and contig00005_160 and contig00005_161

38. D-serine transport via proton symport
   H+ [extracellular space] + D-Serine [extracellular space] => H+ [cytosol] + D-Serine [cytosol]
   Genes: contig00009_128 or contig00023_40

39. Ethanolamine transport inout via proton symport
   Ethanolamine [extracellular space] + H+ [extracellular space] => Ethanolamine [cytosol] + H+ [cytosol]
   Genes: contig00005_174 or contig00051_7

40. Ethanesulfonate transport via ABC system
   ATP [cytosol] + Ethanesulfonate [extracellular space] + H2O [cytosol] => ADP [cytosol] + Ethanesulfonate [cytosol] + H+ [cytosol] + Phosphate [cytosol]
   Genes: contig00045_20 and contig00045_21 and contig00045_22

41. Iron (II) transport via ABC system
   ATP [cytosol] + Fe2+ [extracellular space] + H2O [cytosol] => ADP [cytosol] + Fe2+ [cytosol] + H+ [cytosol] + Phosphate [cytosol]
   Genes: contig00021_23 or contig00045_15

42. Iron (III) transport via ABC system, EC 3.6.3.30
   ATP [cytosol] + Iron (Fe3+) [extracellular space] + H2O [cytosol] => ADP [cytosol] + Iron (Fe3+) [cytosol] + H+ [cytosol] + Phosphate [cytosol]
   Genes: contig00001_113

43. Ferric iron uptake, plasma membrane
   Iron (Fe3+) [extracellular space] <=> Iron (Fe3+) [cytosol]
   Genes: contig00020_59 and contig00020_60 and contig00020_61

44. Iron  III  dicitrate transport via ABC system
   ATP [cytosol] + 2 Citrate [extracellular space] + Iron (Fe3+) [extracellular space] + H2O [cytosol] => ADP [cytosol] + 2 Citrate [cytosol] + Iron (Fe3+) [cytosol] + H+ [cytosol] + Phosphate [cytosol]
   Genes: contig00002_198 and contig00002_199 and contig00002_200

45. D-fructose transport via PEP:Pyr PTS
   D-Fructose [extracellular space] + Phosphoenolpyruvate [cytosol] => D-Fructose 1-phosphate [cytosol] + Pyruvate [cytosol]
   Genes: contig00030_24 or (contig00003_64 and contig00003_65 and contig00022_54) or (contig00003_64 and contig00003_65 and contig00030_24)

46. Fumarate reversible transport via symport
   Fumarate [extracellular space] + H+ [extracellular space] => Fumarate [cytosol] + H+ [cytosol]
   Genes: contig00009_64

47. Galactarate transport in via proton symport
   D Galactarate [extracellular space] + H+ [extracellular space] => D Galactarate [cytosol] + H+ [cytosol]
   Genes: contig00001_15

48. D-Galactarate transport (transport mechanism unknown - evidence from biolog data)
   D-Galactarate [extracellular space] <=> D-Galactarate [cytosol]

49. Galactitol transport via PEP:Pyr PTS
   Galactitol [extracellular space] + Phosphoenolpyruvate [cytosol] => Galactitol 1-phosphate [cytosol] + Pyruvate [cytosol]

50. D-Galacturonate transport (transport mechanism unknown - evidence from biolog data)
   D-Galacturonate [extracellular space] <=> D-Galacturonate [cytosol]

51. D-galacturonate transport via proton symport, reversible
   D-Galacturonate [extracellular space] + H+ [extracellular space] => D-Galacturonate [cytosol] + H+ [cytosol]
   Genes: contig00005_183 or contig00007_30

52. D galactose transport in via proton symport
   D-Galactose [extracellular space] + H+ [extracellular space] => D-Galactose [cytosol] + H+ [cytosol]
   Genes: contig00004_193

53. D-glucosamine transport via PEP:Pyr PTS
   D-Glucosamine [extracellular space] + Phosphoenolpyruvate [cytosol] => D-Glucosamine 6-phosphate [cytosol] + Pyruvate [cytosol]
   Genes: contig00003_64 and contig00003_65 and contig00012_72

54. D gluconate transport via proton symport
   D Gluconate [extracellular space] + H+ [extracellular space] => D Gluconate [cytosol] + H+ [cytosol]
   Genes: contig00049_2

55. D-gluconate transport via proton symport, reversible
   D-Gluconate [extracellular space] + H+ [extracellular space] => D-Gluconate [cytosol] + H+ [cytosol]
   Genes: contig00004_16 or contig00005_24

56. D-glucuronate transport via proton symport, reversible
   D-Glucuronate [extracellular space] + H+ [extracellular space] => D-Glucuronate [cytosol] + H+ [cytosol]
   Genes: contig00005_183 or contig00007_30

57. D-glucose transport via PEP:Pyr PTS
   D-Glucose [extracellular space] + Phosphoenolpyruvate [cytosol] => D-Glucose 6-phosphate [cytosol] + Pyruvate [cytosol]
   Genes: contig00003_64 and contig00003_65 and contig00035_1

58. L-glutamine transport via ABC system, EC 3.6.3.21
   ATP [cytosol] + L-Glutamine [extracellular space] + H2O [cytosol] => ADP [cytosol] + L-Glutamine [cytosol] + H+ [cytosol] + Phosphate [cytosol]
   Genes: contig00073_3 or (contig00016_73 and contig00016_74 and contig00016_75) or (contig00005_140 and contig00005_141 and contig00005_142 and contig00005_143)

59. L glutamate transport via proton symport  reversible
   L-Glutamate [extracellular space] + H+ [extracellular space] => L-Glutamate [cytosol] + H+ [cytosol]
   Genes: contig00027_54 or contig00067_8

60. Na+/glutamate symport
   L-Glutamate [extracellular space] + Sodium [extracellular space] => L-Glutamate [cytosol] + Sodium [cytosol]
   Genes: contig00001_63 or contig00067_8

61. Glycerol 3 phosphate transport in via proton symport
   Glycerol 3-phosphate [extracellular space] + H+ [extracellular space] => Glycerol 3-phosphate [cytosol] + H+ [cytosol]
   Genes: contig00017_6

62. Glycine betaine transport via ABC system
   ATP [cytosol] + Glycine betaine [extracellular space] + H2O [cytosol] => ADP [cytosol] + Glycine betaine [cytosol] + H+ [cytosol] + Phosphate [cytosol]
   Genes: contig00017_39 or (contig00035_15 and contig00035_16) or (contig00005_56 and contig00005_57 and contig00005_58 and contig00005_59)

63. Sn-Glycerol 3-phosphate transport via ABC system, EC 3.6.3.20
   ATP [cytosol] + Glycerol 3-phosphate [extracellular space] + H2O [cytosol] => ADP [cytosol] + Glycerol 3-phosphate [cytosol] + H+ [cytosol] + Phosphate [cytosol]
   Genes: contig00049_12 and contig00049_13

64. H2s transport (diffusion)
   Hydrogen sulfide [cytosol] <=> Hydrogen sulfide [extracellular space]
   Genes: none (spontaneous)

65. Bicarbonate transport via ABC
   ATP [cytosol] + H2O [cytosol] + Bicarbonate [extracellular space] => ADP [cytosol] + H+ [cytosol] + Bicarbonate [cytosol] + Phosphate [cytosol]
   Genes: contig00001_250

66. Hexanesulfonate transport via ABC system
   ATP [cytosol] + H2O [cytosol] + Hexanesulfonate [extracellular space] => ADP [cytosol] + H+ [cytosol] + Hexanesulfonate [cytosol] + Phosphate [cytosol]
   Genes: contig00045_20 and contig00045_21 and contig00045_22

67. Mercury transport
   Mercury charged 2 [extracellular space] <=> Mercury charged 2 [cytosol]
   Genes: contig00004_141

68. L histidine reversible transport via proton symport
   H+ [extracellular space] + L-Histidine [extracellular space] => H+ [cytosol] + L-Histidine [cytosol]
   Genes: contig00017_12 or contig00038_7

69. Ydroxyphenylacetate transport in via proton symporter
   4-Hydroxyphenylacetate [extracellular space] + H+ [extracellular space] => 4-Hydroxyphenylacetate [cytosol] + H+ [cytosol]
   Genes: contig00004_185

70. Hydroquinone transport inout via proton symport
   H+ [extracellular space] + Hydroquinone [extracellular space] <=> H+ [cytosol] + Hydroquinone [cytosol]

71. L-isoleucine transport via ABC system
   ATP [cytosol] + H2O [cytosol] + L-Isoleucine [extracellular space] => ADP [cytosol] + H+ [cytosol] + L-Isoleucine [cytosol] + Phosphate [cytosol]
   Genes: contig00001_462 and contig00001_463 and contig00001_464 and contig00001_465 and contig00001_471

72. L isoleucine reversible transport via proton symport
   H+ [extracellular space] + L-Isoleucine [extracellular space] => H+ [cytosol] + L-Isoleucine [cytosol]
   Genes: contig00009_28 or contig00031_17 or (contig00012_96 and contig00012_97)

73. Myo-Inositol transport (transport mechanism unknown - evidence from biolog data)
   Myo-Inositol [extracellular space] <=> Myo-Inositol [cytosol]

74. Inositol transport in via ABC transport
   ATP [cytosol] + H2O [cytosol] + Myo-Inositol [extracellular space] => ADP [cytosol] + H+ [cytosol] + Myo-Inositol [cytosol] + Phosphate [cytosol]
   Genes: contig00023_47

75. Inositol transport in via proton symport
   H+ [extracellular space] + Myo-Inositol [extracellular space] => H+ [cytosol] + Myo-Inositol [cytosol]
   Genes: contig00004_193

76. Inosine transport in via proton symport
   H+ [extracellular space] + Inosine [extracellular space] => H+ [cytosol] + Inosine [cytosol]
   Genes: contig00027_8

77. Isethionate transport via ABC system
   ATP [cytosol] + H2O [cytosol] + Isethionate [extracellular space] => ADP [cytosol] + H+ [cytosol] + Isethionate [cytosol] + Phosphate [cytosol]
   Genes: contig00045_20 and contig00045_21 and contig00045_22

78. Potassium ABC transporter, EC 3.6.3.10, 3.6.3.12
   ATP [cytosol] + H2O [cytosol] + Potassium [extracellular space] => ADP [cytosol] + H+ [cytosol] + Potassium [cytosol] + Phosphate [cytosol]
   Genes: contig00011_102 and contig00011_103 and contig00011_104

79. Lactose transport via ABC system (import)
   ATP [cytosol] + H2O [cytosol] + Lactose [extracellular space] => ADP [cytosol] + H+ [cytosol] + Lactose [cytosol] + Phosphate [cytosol]
   Genes: contig00022_46 and contig00049_12

80. L-leucine transport via ABC system
   ATP [cytosol] + H2O [cytosol] + L-Leucine [extracellular space] => ADP [cytosol] + H+ [cytosol] + L-Leucine [cytosol] + Phosphate [cytosol]
   Genes: contig00001_462 and contig00001_463 and contig00001_464 and contig00001_465 and contig00001_471

81. L leucine reversible transport via proton symport
   H+ [extracellular space] + L-Leucine [extracellular space] => H+ [cytosol] + L-Leucine [cytosol]
   Genes: contig00009_28 or contig00031_17 or (contig00012_96 and contig00012_97)

82. Lipoate transport via proton symport
   H+ [extracellular space] + Lipoate [extracellular space] => H+ [cytosol] + Lipoate [cytosol]

83. L lysine transport out via proton antiport reversible
   H+ [extracellular space] + L-Lysine [cytosol] => H+ [cytosol] + L-Lysine [extracellular space]
   Genes: contig00001_5 or contig00002_147 or contig00030_44

84. Maltose transport via ABC system, EC 3.6.3.19
   ATP [cytosol] + H2O [cytosol] + Maltose [extracellular space] => ADP [cytosol] + H+ [cytosol] + Maltose [cytosol] + Phosphate [cytosol]
   Genes: contig00013_56 or (contig00009_13 and contig00009_14 and contig00022_44)

85. Maltose transport via PEP:Pyr PTS
   Maltose [extracellular space] + Phosphoenolpyruvate [cytosol] => Maltose 6'-phosphate [cytosol] + Pyruvate [cytosol]
   Genes: contig00003_64 and contig00003_65

86. L malate reversible transport via proton symport
   H+ [extracellular space] + L-Malate [extracellular space] => H+ [cytosol] + L-Malate [cytosol]
   Genes: contig00009_64

87. D-mannose transport via PEP:Pyr PTS
   D-Mannose [extracellular space] + Phosphoenolpyruvate [cytosol] => D-Mannose 6-phosphate [cytosol] + Pyruvate [cytosol]
   Genes: contig00003_64 and contig00003_65

88. D-methionine transport via ABC system
   ATP [cytosol] + H2O [cytosol] + D-Methionine [extracellular space] => ADP [cytosol] + H+ [cytosol] + D-Methionine [cytosol] + Phosphate [cytosol]
   Genes: (contig00002_311 and contig00002_312 and contig00074_6) or (contig00023_28 and contig00023_29 and contig00023_30 and contig00023_31)

89. L methionine R oxide transport via ABC system
   ATP [cytosol] + H2O [cytosol] + L methionine R oxide [extracellular space] => ADP [cytosol] + H+ [cytosol] + L methionine R oxide [cytosol] + Phosphate [cytosol]
   Genes: (contig00002_311 and contig00002_312 and contig00074_6) or (contig00023_28 and contig00023_29 and contig00023_30 and contig00023_31)

90. L methionine S oxide transport via ABC system
   ATP [cytosol] + H2O [cytosol] + L Methionine S oxide [extracellular space] => ADP [cytosol] + H+ [cytosol] + L Methionine S oxide [cytosol] + Phosphate [cytosol]
   Genes: (contig00002_311 and contig00002_312 and contig00074_6) or (contig00023_28 and contig00023_29 and contig00023_30 and contig00023_31)

91. L-methionine transport via ABC system
   ATP [cytosol] + H2O [cytosol] + L-Methionine [extracellular space] => ADP [cytosol] + H+ [cytosol] + L-Methionine [cytosol] + Phosphate [cytosol]
   Genes: (contig00002_311 and contig00002_312 and contig00074_6) or (contig00023_28 and contig00023_29 and contig00023_30 and contig00023_31)

92. Magnesium transport in/out via permease (no H+)
   Magnesium [cytosol] <=> Magnesium [extracellular space]
   Genes: contig00011_111 or contig00036_4

93. D-Mannitol 1-phosphate transport (transport mechanism unknown - evidence from biolog data)
   D-Mannitol 1-phosphate [extracellular space] <=> D-Mannitol 1-phosphate [cytosol]

94. Mannitol transport via PEP:Pyr PTS
   D-Mannitol [extracellular space] + Phosphoenolpyruvate [cytosol] => D-Mannitol 1-phosphate [cytosol] + Pyruvate [cytosol]
   Genes: contig00001_83 and contig00003_64 and contig00003_65

95. Manganese transport via ABC system, EC 3.6.3.35
   ATP [cytosol] + H2O [cytosol] + Manganese [extracellular space] => ADP [cytosol] + H+ [cytosol] + Manganese [cytosol] + Phosphate [cytosol]
   Genes: contig00002_294 and contig00002_295 and contig00002_296 and contig00002_297

96. Manganese transport in via proton symport
   H+ [extracellular space] + Manganese [extracellular space] => H+ [cytosol] + Manganese [cytosol]
   Genes: contig00001_202 or contig00012_56

97. Methanesulfonate transport via ABC system
   ATP [cytosol] + H2O [cytosol] + Methanesulfonate [extracellular space] => ADP [cytosol] + H+ [cytosol] + Methanesulfonate [cytosol] + Phosphate [cytosol]
   Genes: contig00045_20 and contig00045_21 and contig00045_22

98. Nickel transport via ABC system, EC 3.6.3.24
   ATP [cytosol] + H2O [cytosol] + Nickel [extracellular space] => ADP [cytosol] + H+ [cytosol] + Nickel [cytosol] + Phosphate [cytosol]
   Genes: contig00023_22 or (contig00001_85 and contig00052_6 and contig00052_7 and contig00075_4)

99. Nitrite transport out via proton antiport
   H+ [extracellular space] + Nitrite [cytosol] => H+ [cytosol] + Nitrite [extracellular space]
   Genes: contig00004_209

100. Nitrate transport in via proton symport
   H+ [extracellular space] + Nitrate [extracellular space] => H+ [cytosol] + Nitrate [cytosol]
   Genes: contig00005_14

101. Ornithine transport in via proton symport
   H+ [extracellular space] + L Ornithine [extracellular space] => H+ [cytosol] + L Ornithine [cytosol]
   Genes: contig00024_31

102. OXAt_1
   Oxalate [extracellular space] <=> Oxalate [cytosol]

103. Phosphate transport via ABC system, EC 3.6.3.27
   ATP [cytosol] + H2O [cytosol] + Phosphate [extracellular space] => ADP [cytosol] + H+ [cytosol] + 2 Phosphate [cytosol]
   Genes: contig00003_62

104. Phosphate transport in/out via three Na+ symporter
   3 Sodium [extracellular space] + Phosphate [extracellular space] => 3 Sodium [cytosol] + Phosphate [cytosol]
   Genes: contig00001_592

105. L-proline transport via ABC system
   ATP [cytosol] + H2O [cytosol] + L-Proline [extracellular space] => ADP [cytosol] + H+ [cytosol] + Phosphate [cytosol] + L-Proline [cytosol]
   Genes: contig00017_39

106. Putrescine transport via ABC system, EC 3.6.3.31
   ATP [cytosol] + H2O [cytosol] + Putrescine [extracellular space] => ADP [cytosol] + H+ [cytosol] + Phosphate [cytosol] + Putrescine [cytosol]
   Genes: (contig00015_44 and contig00023_47 and contig00028_23) or (contig00015_44 and contig00032_41 and contig00032_42)

107. Agmatine/putrescine antiporter (periplasm)
   Agmatine [periplasm] + Putrescine [cytosol] <=> Agmatine [cytosol] + Putrescine [periplasm]
   Genes: contig00001_48 or contig00007_118 or contig00024_45

108. Raffinose transport in via proton symport
   H+ [extracellular space] + Raffinose [extracellular space] => H+ [cytosol] + Raffinose [cytosol]

109. Riboflavin transport in via proton symport
   H+ [extracellular space] + Riboflavin C17H20N4O6 [extracellular space] => H+ [cytosol] + Riboflavin C17H20N4O6 [cytosol]
   Genes: contig00010_107

110. L-Rhamnose transport (transport mechanism unknown - evidence from biolog data)
   L-Rhamnose [extracellular space] <=> L-Rhamnose [cytosol]

111. L-rhamnose transport (ATP-dependent)
   ATP [cytosol] + H2O [cytosol] + L-Rhamnose [extracellular space] => ADP [cytosol] + H+ [cytosol] + Phosphate [cytosol] + L-Rhamnose [cytosol]
   Genes: contig00002_140 and contig00015_22 and contig00024_4

112. Salicin transport via PEP:Pyr PTS
   Phosphoenolpyruvate [cytosol] + Salicin [extracellular space] => Pyruvate [cytosol] + Salicin 6-phosphate [cytosol]
   Genes: contig00003_64 and contig00003_65

113. L serine reversible transport via proton symport
   H+ [extracellular space] + L-Serine [extracellular space] => H+ [cytosol] + L-Serine [cytosol]
   Genes: contig00009_128 or contig00023_40

114. Sulfate transport in via proton symport
   H+ [extracellular space] + Sulfate [extracellular space] => H+ [cytosol] + Sulfate [cytosol]
   Genes: contig00007_89 or contig00024_50 or contig00048_9

115. Spermidine transport via ABC system, EC 3.6.3.31
   ATP [cytosol] + H2O [cytosol] + Spermidine [extracellular space] => ADP [cytosol] + H+ [cytosol] + Phosphate [cytosol] + Spermidine [cytosol]
   Genes: (contig00015_44 and contig00023_47 and contig00028_23) or (contig00015_44 and contig00032_41 and contig00032_42)

116. Sucrose transport via PEP:Pyr PTS
   Phosphoenolpyruvate [cytosol] + Sucrose [extracellular space] => Pyruvate [cytosol] + Sucrose 6-phosphate [cytosol]
   Genes: (contig00003_64 and contig00003_65) or (contig00003_64 and contig00003_65 and contig00006_123)

117. Sulfoacetate transport via ABC system
   ATP [cytosol] + H2O [cytosol] + Sulfoacetate [extracellular space] => ADP [cytosol] + H+ [cytosol] + Phosphate [cytosol] + Sulfoacetate [cytosol]
   Genes: contig00045_20 and contig00045_21 and contig00045_22

118. Sulfur diffusion
   Sulfur [extracellular space] <=> Sulfur [cytosol]
   Genes: none (spontaneous)

119. Tartrate/succinate antiporter
   Succinate [cytosol] + L-tartrate [extracellular space] <=> Succinate [extracellular space] + L-tartrate [cytosol]

120. Taurine transport via ABC system, EC 3.6.3.36
   ATP [cytosol] + H2O [cytosol] + Taurine [extracellular space] => ADP [cytosol] + H+ [cytosol] + Phosphate [cytosol] + Taurine [cytosol]
   Genes: (contig00012_48 and contig00060_9) or (contig00045_20 and contig00045_21 and contig00045_22)

121. Thymidine transport in via proton symport
   H+ [extracellular space] + Thymidine [extracellular space] => H+ [cytosol] + Thymidine [cytosol]
   Genes: contig00001_153 or contig00034_28

122. Trehalose transport via PEP:Pyr PTS, EC 2.7.1.69
   Phosphoenolpyruvate [cytosol] + Trehalose [extracellular space] => Pyruvate [cytosol] + Alpha,alpha'-Trehalose 6-phosphate [cytosol]
   Genes: contig00003_64 and contig00003_65

123. L tryptophan reversible transport via proton symport
   H+ [extracellular space] + L-Tryptophan [extracellular space] => H+ [cytosol] + L-Tryptophan [cytosol]
   Genes: contig00013_11

124. Urate permease
   H+ [extracellular space] + Urate [extracellular space] => H+ [cytosol] + Urate [cytosol]
   Genes: contig00022_3 or contig00048_15

125. Uracil transport in via proton symport
   H+ [extracellular space] + Uracil [extracellular space] => H+ [cytosol] + Uracil [cytosol]
   Genes: contig00003_193 or contig00007_34 or contig00020_24

126. L-valine transport via ABC system
   ATP [cytosol] + H2O [cytosol] + L-Valine [extracellular space] => ADP [cytosol] + H+ [cytosol] + Phosphate [cytosol] + L-Valine [cytosol]
   Genes: contig00001_462 and contig00001_463 and contig00001_464 and contig00001_465 and contig00001_471

127. L valine reversible transport via proton symport
   H+ [extracellular space] + L-Valine [extracellular space] => H+ [cytosol] + L-Valine [cytosol]
   Genes: contig00009_28 or contig00031_17 or (contig00012_96 and contig00012_97)

128. Xanthine transport in via proton symport
   H+ [extracellular space] + Xanthine [extracellular space] => H+ [cytosol] + Xanthine [cytosol]
   Genes: contig00015_33 or contig00022_3 or contig00048_15

129. D-xylose transport via ABC system
   ATP [cytosol] + H2O [cytosol] + D-Xylose [extracellular space] => ADP [cytosol] + H+ [cytosol] + Phosphate [cytosol] + D-Xylose [cytosol]
   Genes: (contig00003_300 and contig00009_32) or (contig00002_139 and contig00002_140 and contig00024_4)

130. D-xylose transport in via proton symport
   H+ [extracellular space] + D-Xylose [extracellular space] => H+ [cytosol] + D-Xylose [cytosol]
   Genes: contig00004_193 or contig00017_78

131. Facilitated diffusion
   Folate [extracellular space] => Folate [cytosol]

132. Acetoin transport via ABC system
   R Acetoin [extracellular space] + ATP [cytosol] + H2O [cytosol] => R Acetoin [cytosol] + ADP [cytosol] + H+ [cytosol] + Phosphate [cytosol]
   Genes: contig00003_13 and contig00034_32 and contig00034_33

133. Acetoin efflux  via ABC system
   R Acetoin [cytosol] + ATP [cytosol] + H2O [cytosol] => R Acetoin [extracellular space] + ADP [cytosol] + H+ [cytosol] + Phosphate [cytosol]
   Genes: contig00003_13 and contig00034_32 and contig00034_33

134. Calcium efflux  via ABC system, EC 3.6.3.8
   ATP [cytosol] + Calcium [cytosol] + H2O [cytosol] => ADP [cytosol] + Calcium [extracellular space] + H+ [cytosol] + Phosphate [cytosol]
   Genes: contig00003_204

135. Citrate transport in via Ca complex
   Calcium [extracellular space] + Citrate [extracellular space] + H+ [extracellular space] => Calcium [cytosol] + Citrate [cytosol] + H+ [cytosol]
   Genes: contig00001_82

136. Calcium transport inout via proton antiporter
   Calcium [cytosol] + H+ [extracellular space] => Calcium [extracellular space] + H+ [cytosol]
   Genes: contig00009_113

137. D-ribose transport via ABC system, EC 3.6.3.17
   ATP [cytosol] + H2O [cytosol] + D-Ribose [extracellular space] => ADP [cytosol] + H+ [cytosol] + Phosphate [cytosol] + D-Ribose [cytosol]
   Genes: (contig00069_3 and contig00069_4) or (contig00009_31 and contig00069_3 and contig00069_4) or (contig00021_63 and contig00021_64 and contig00021_65 and contig00021_66)

138. D ribose transport out via ABC system
   ATP [cytosol] + H2O [cytosol] + D-Ribose [cytosol] => ADP [cytosol] + H+ [cytosol] + Phosphate [cytosol] + D-Ribose [extracellular space]
   Genes: contig00021_63 and contig00021_64 and contig00021_65 and contig00021_66

139. Zinc transport out via antiport
   H+ [extracellular space] + Potassium [extracellular space] + Zinc [cytosol] => H+ [cytosol] + Potassium [cytosol] + Zinc [extracellular space]
   Genes: contig00007_74

140. Zinc transport via ABC system, EC 3.6.3.5
   ATP [cytosol] + H2O [cytosol] + Zinc [extracellular space] => ADP [cytosol] + H+ [cytosol] + Phosphate [cytosol] + Zinc [cytosol]
   Genes: contig00028_10

Genes: contig00003_64, contig00003_65, contig00003_13, contig00034_32, contig00034_33, contig00027_8, contig00001_48, contig00007_118, contig00024_45, contig00001_462, contig00001_463, contig00001_464, contig00001_465, contig00001_471, contig00022_46, contig00049_12, contig00004_193, contig00004_153, contig00045_20, contig00045_21, contig00045_22, contig00003_204, contig00009_113, contig00009_111, contig00007_74, contig00005_56, contig00005_57, contig00005_58, contig00005_59, contig00001_82, contig00006_204, contig00006_202, contig00006_203, contig00001_153, contig00034_28, contig00004_142, contig00025_26, contig00006_206, contig00009_128, contig00023_40, contig00038_2, contig00047_19, contig00005_158, contig00005_159, contig00005_160, contig00005_161, contig00005_174, contig00051_7, contig00021_23, contig00045_15, contig00001_113, contig00020_59, contig00020_60, contig00020_61, contig00002_198, contig00002_199, contig00002_200, contig00030_24, contig00022_54, contig00009_64, contig00001_15, contig00005_183, contig00007_30, contig00012_72, contig00049_2, contig00004_16, contig00005_24, contig00035_1, contig00073_3, contig00016_73, contig00016_74, contig00016_75, contig00005_140, contig00005_141, contig00005_142, contig00005_143, contig00027_54, contig00067_8, contig00001_63, contig00017_6, contig00017_39, contig00035_15, contig00035_16, contig00049_13, contig00001_250, contig00004_141, contig00017_12, contig00038_7, contig00004_185, contig00009_28, contig00031_17, contig00012_96, contig00012_97, contig00023_47, contig00011_102, contig00011_103, contig00011_104, contig00002_391, contig00001_5, contig00002_147, contig00030_44, contig00013_56, contig00009_13, contig00009_14, contig00022_44, contig00002_311, contig00002_312, contig00074_6, contig00023_28, contig00023_29, contig00023_30, contig00023_31, contig00011_111, contig00036_4, contig00001_83, contig00002_294, contig00002_295, contig00002_296, contig00002_297, contig00001_202, contig00012_56, contig00023_22, contig00001_85, contig00052_6, contig00052_7, contig00075_4, contig00004_209, contig00005_14, contig00024_31, contig00003_62, contig00001_592, contig00015_44, contig00028_23, contig00032_41, contig00032_42, contig00010_107, contig00069_3, contig00069_4, contig00009_31, contig00021_63, contig00021_64, contig00021_65, contig00021_66, contig00002_140, contig00015_22, contig00024_4, contig00007_89, contig00024_50, contig00048_9, contig00006_123, contig00012_48, contig00060_9, contig00013_11, contig00022_3, contig00048_15, contig00003_193, contig00007_34, contig00020_24, contig00015_33, contig00003_300, contig00009_32, contig00002_139, contig00017_78, contig00028_10

Subsystem: Transport